Valine, leucine, and isoleucine metabolism in an organism or community that the file does not name
Subsystem of H. lacustris strain nies (asaldivar93/haematococcus_lacustris), a genome-scale metabolic model of an organism or community that the file does not name. It holds 14 reactions and 9 genes.
The model file names no subsystems; reactions are grouped by the subsystem or pathway that their identifiers have in BiGG, VMH, KEGG or MetaCyc, so a group may be only a fragment of its pathway.

1. methylglutaconyl-coa hydratase (MGCHrm), EC 4.2.1.18
   Hydroxymethylglutaryl-CoA <-> 3-Methylglutaconyl-CoA + H2O  (mitochondrion)
   Genes: KAJ9532783.1

2. dihydrolipoyllysine-residue (2-methylpropanoyl)transferase, Isobutyryl-CoA forming (DHRT_ibcoa), EC 2.3.1.168
   S-(2-Methylpropanoyl)-dihydrolipoamide + CoA -> Isobutyryl-CoA + Dihydrolipoamide  (mitochondrion)
   Genes: KAJ9527615.1

3. 2-methylacyl-coa dehydrogenase, 2-Methylprop-2-enoyl-CoA forming (ACOAD9m), EC 1.3.8, 1.3.99.3
   FAD + Isobutyryl-CoA -> 2-Methylprop-2-enoyl-CoA + FADH2  (mitochondrion)
   Genes: KAJ9532797.1

4. enoyl-coa hydratase, 3-Hydroxyisobutyryl-CoA forming (ECOAH12m), EC 4.2.1.17
   2-Methylprop-2-enoyl-CoA + H2O -> (S)-3-Hydroxyisobutyryl-CoA  (mitochondrion)
   Genes: KAJ9506665.1

5. isovaleryl-coa dehydrogenase (ACOAD8m), EC 1.3.8.4, 1.3.8.7, 1.3.99.10
   Isovaleryl-CoA + FAD -> 3-Methylbut-2-enoyl-CoA + FADH2  (mitochondrion)
   Genes: KAJ9532797.1

6. 2-oxoisovalerate dehydrogenase (acylating; 3-methyl-2-oxopentanoate), mitochondrial (OIVD3m), EC 1.2.1, 1.2.1.25
   (S)-3-Methyl-2-oxopentanoate + CoA + NAD+ -> (S)-2-Methylbutanoyl-CoA + CO2 + NADH  (mitochondrion)
   Genes: KAJ9509184.1
   Rhea 30907; MetaNetX MNXR102174

7. 2-methylacyl-coa dehydrogenase, trans-2-Methylbut-2-enoyl-CoA forming (ACOAD10m), EC 1.3.99.3
   (S)-2-Methylbutanoyl-CoA + FAD -> trans-2-Methylbut-2-enoyl-CoA + FADH2  (mitochondrion)
   Genes: KAJ9532797.1

8. enoyl-coa hydratase, 3-Hydroxy-2-methylbutyryl-CoA forming (ECOAH9m), EC 4.2.1.17
   trans-2-Methylbut-2-enoyl-CoA + H2O -> (S)-3-Hydroxy-2-methylbutyryl-CoA  (mitochondrion)
   Genes: KAJ9506665.1

9. (2S,3S)-3-hydroxy-2-methylbutanoyl-CoA:NAD+ oxidoreductase (HACD9m), EC 1.1.1.178, 1.1.1.35
   (S)-3-Hydroxy-2-methylbutyryl-CoA + NAD+ <-> 2-Methyl-3-acetoacetyl-CoA + H+ + NADH  (mitochondrion)
   Genes: KAJ9506665.1

10. Acetyl-CoA C-acyltransferase (ACACT10m), EC 2.3.1.16, 2.3.1.9
   2-Methyl-3-acetoacetyl-CoA + CoA -> Acetyl-CoA + Propanoyl-CoA  (mitochondrion)
   Genes: KAJ9520193.1

11. dihydroxy-acid dehydratase, 3-Methyl-2-oxobutanoate (DHAD1), EC 4.2.1.9
   (R)-2,3-Dihydroxy-3-methylbutanoate -> 3-Methyl-2-oxobutanoate + H2O  (cytoplasm)
   Genes: KAJ9526010.1

12. 2-isopropylmalate synthase (IPPS), EC 2.3.3.13
   3-Methyl-2-oxobutanoate + Acetyl-CoA + H2O -> 3-Carboxy-3-hydroxy-4-methylpentanoate + CoA + H+  (cytoplasm)
   Genes: KAJ9522811.1

13. 3-isopropylmalate dehydratase (IPPMIb), EC 4.2.1.33
   3-Carboxy-3-hydroxy-4-methylpentanoate <-> 2-Isopropylmaleate + H2O  (cytoplasm)
   Genes: KAJ9522382.1

14. 3-isopropylmalate dehydratase, 3-Carboxy-2-hydroxy-4-methylpentanoate forming (IPPMIa), EC 4.2.1.33
   2-Isopropylmaleate + H2O <-> 3-Carboxy-2-hydroxy-4-methylpentanoate  (cytoplasm)
   Genes: KAJ9522382.1

Genes: KAJ9532783.1, KAJ9527615.1, KAJ9532797.1, KAJ9522382.1, KAJ9509184.1, KAJ9506665.1, KAJ9520193.1, KAJ9522811.1, KAJ9526010.1